Path2Models BMID000000142583: Glucosinolate biosynthesis
Organism: Ruminococcus sp. SR1/5
3 reactions and 2 genes.
The model assigns no subsystems; reactions are grouped by the KEGG pathway of their KEGG reaction, so a group may be only a fragment of its pathway. Arrows are two-way because the pipeline did not curate directions.

1. L-Valine:2-oxoglutarate aminotransferase (MNXR32586_i), EC 2.6.1.42, 2.6.1.6
   3-methyl-2-oxobutanoate + L-glutamate <=> L-valine zwitterion + 2-oxoglutarate  (intracellular)
   Genes: CK1_00430 or CK1_01550

2. L-Isoleucine:2-oxoglutarate aminotransferase (MNXR31743_i), EC 2.6.1.42, 2.6.1.67
   2-oxoglutarate + L-isoleucine zwitterion <=> (S)-3-methyl-2-oxovalerate + L-glutamate  (intracellular)
   Genes: CK1_00430

3. L-Leucine:2-oxoglutarate aminotransferase (MNXR31792_i), EC 2.6.1.42, 2.6.1.6, 2.6.1.67
   4-methyl-2-oxopentanoate + L-glutamate <=> L-leucine zwitterion + 2-oxoglutarate  (intracellular)
   Genes: CK1_00430

Genes: CK1_00430, CK1_01550